Ascorbate and aldarate metabolism in Staphylococcus aureus subsp. aureus NCTC 8325
Subsystem of 93061.132 (emmamglass/PATHGENN), a genome-scale metabolic model of Staphylococcus aureus subsp. aureus NCTC 8325. It holds 3 reactions and 11 genes.
The model file names no subsystems; reactions are grouped by the subsystem or pathway that their identifiers have in BiGG, VMH, KEGG or MetaCyc, so a group may be only a fragment of its pathway.
Gene identifiers with a prefix, such as vpn:A21D_03954, appear to be sequence matches in KEGG and can belong to other species.

1. rxn07486, EC 2.7.1.69
   L-Ascorbate + Protein N-pros-phosphohistidine <=> L-Ascorbate 6-phosphate + Protein histidine  (cytosol)
   Genes: vpn:A21D_03954 or sam:MW0308 or sau:SA0319 or bcir:C2I06_15950 or pih:UB51_09680 or sax:USA300HOU_0350 or crn:CAR_c15250

2. D-Glucuronolactone:NAD+ oxidoreductase, EC 1.2.1.3
   Glucurone + 2 H2O + NAD <=> D-Glucarate + NADH + 3 H+  (cytosol)
   Genes: sau:SA1924 or sam:MW1861 or sac:SACOL0154

3. L-Gulono-1,4-lactone lactonohydrolase, EC 3.1.1.17, 3.1.1.25
   L-Gulonolactone + H2O <=> Gulonate + H+  (cytosol)
   Genes: lyg:C1N55_02070